One subsystem of Path2Models BMID000000142281, a genome-scale metabolic model of Burkholderia cepacia GG4: 17 reactions and 17 genes.
The model assigns no subsystems; reactions are grouped by the KEGG pathway of their KEGG reaction, so a group may be only a fragment of its pathway. Arrows are two-way because the pipeline did not curate directions.

1. 4-Methylmuconolactone lyase (decyclizing), EC 5.5.1.1, 5.5.1.7
   H(+) + 3-methyl-cis,cis-muconate ⇌ 4-carboxylatomethyl-4-methylbut-2-en-1,4-olide(1-)  (intracellular)
   Genes: GEM_4993
   KEGG R05300

2. 4-Methylcatechol:oxygen 1,2-oxidoreductase(decyclizing), EC 1.13.11.1
   2 H(+) + 3-methyl-cis,cis-muconate ⇌ dioxygen + 4-methylcatechol  (intracellular)
   Genes: GEM_4994 or GEM_5252
   KEGG R05299

3. toluene,NADH:oxygen oxidoreductase (1,2-hydroxylating), EC 1.14.12.11
   H(+) + NADH(2-) + dioxygen + toluene ⇌ toluene-cis-1,2-dihydrodiol + NAD(+)  (intracellular)
   Genes: GEM_3763 or GEM_3775 or GEM_4987 or GEM_4988
   KEGG R03559

4. 3-hydroxybenzaldehyde:NAD+ oxidoreductase, EC 1.2.1.28, 1.2.1.64
   H2O + 3-hydroxybenzaldehyde + NAD(+) ⇌ H(+) + H(+) + NADH(2-) + 3-hydroxybenzoate  (intracellular)
   Genes: GEM_0848
   KEGG R07667

5. 3-hydroxybenzaldehyde:NADP+ oxidoreductase, EC 1.2.1.7
   H2O + 3-hydroxybenzaldehyde + NADP(+) ⇌ 2 H(+) + NADPH + 3-hydroxybenzoate  (intracellular)
   Genes: GEM_0848
   KEGG R07666

6. Benzaldehyde:NAD+ oxidoreductase, EC 1.17.1.4, 1.2.1.21, 1.2.1.24, 1.2.1.28, 1.2.1.29, 1.2.1.3, 1.2.1.36, 1.2.1.39, 1.2.1.5, 1.2.1.64, 1.5.1.12
   H2O + benzaldehyde + NAD(+) ⇌ 2 H(+) + NADH(2-) + benzoate  (intracellular)
   Genes: GEM_0848
   KEGG R01419, R01486

7. benzaldehyde:NADP+ oxidoreductase, EC 1.2.1.28, 1.2.1.5, 1.2.1.7
   H2O + benzaldehyde + NADP(+) ⇌ 2 H(+) + benzoate + NADPH  (intracellular)
   Genes: GEM_0848
   KEGG R01420

8. 4-hydroxybenzaldehyde:NAD+ oxidoreductase, EC 1.17.1.4, 1.2.1.28, 1.2.1.64, 1.2.1.67
   H2O + 4-hydroxybenzaldehyde + NAD(+) ⇌ 2 H(+) + NADH(2-) + 4-hydroxybenzoate  (intracellular)
   Genes: GEM_0848
   KEGG R01293

9. 4-Hydroxybenzaldehyde:NADP+ oxidoreductase, EC 1.2.1.-, 1.2.1.64, 1.2.1.7
   H2O + NADP(+) + 4-hydroxybenzaldehyde ⇌ 2 H(+) + 4-hydroxybenzoate + NADPH  (intracellular)
   Genes: GEM_0848
   KEGG R01294

10. Toluene,NADPH:oxogen oxidoreductase (2-hydroxylating), EC 1.14.13.-
   H2O + NADP(+) + o-cresol ⇌ H(+) + dioxygen + NADPH + toluene  (intracellular)
   Genes: GEM_5408 or GEM_5409 or GEM_5410 or GEM_5411 or GEM_5412
   KEGG R03560

11. o-Cresol,NADPH:oxogen oxidoreductase (2-hydroxylating), EC 1.14.13.-
   H(+) + dioxygen + o-cresol + NADPH ⇌ 3-methylcatechol + H2O + NADP(+)  (intracellular)
   Genes: GEM_5408 or GEM_5409 or GEM_5410 or GEM_5411 or GEM_5412
   KEGG R03608

12. Toluene,NADPH:oxogen oxidoreductase (3-hydroxylating), EC 1.14.13.-
   H2O + 3-phenylphenol + NADP(+) ⇌ H(+) + dioxygen + NADPH + toluene  (intracellular)
   Genes: GEM_5810 or GEM_2730
   KEGG R03562

13. toluene, ferredoxin:oxygen oxidoreductase, EC 1.14.13.-, 1.14.15.-
   reduced ferredoxin + dioxygen + toluene ⇌ oxidized ferredoxin + H2O + benzyl alcohol  (intracellular)
   Genes: GEM_5810
   KEGG R02550

14. R05666
   toluene ⇌ 4-methylphenol  (intracellular)
   Genes: GEM_5810
   KEGG R05666

15. dienelactone hydrolase, EC 3.1.1.45
   H2O + 3-Chloro-2-methyldienelactone ⇌ H(+) + 3-chloro-2-methyl-maleylacetate  (intracellular)
   Genes: GEM_0185 or GEM_4876
   KEGG R09220

16. dienelactone hydrolase, EC 3.1.1.-, 3.1.1.45
   H2O + 2-chloro-5-methyl-dienelactone ⇌ H(+) + 2-chloro-5-methyl-maleylacetate  (intracellular)
   Genes: GEM_0185 or GEM_4876
   KEGG R09222

17. muconate cycloisomerase, EC 5.5.1.1
   H(+) + 3-methyl-cis,cis-muconate ⇌ 4-carboxylatomethyl-3-methylbut-2-en-1,4-olide(1-)  (intracellular)
   Genes: GEM_4993
   KEGG R09229

Genes: GEM_0848, GEM_3763, GEM_3775, GEM_4987, GEM_4988, GEM_4993, GEM_4994, GEM_5252, GEM_0185, GEM_4876, GEM_5408, GEM_5409, GEM_5410, GEM_5411, GEM_5412, GEM_5810, GEM_2730

Subsystem: Toluene degradation